A KEGG organism pathway
Organism: Candidatus Nanosynbacter sp. HMT-352 (Prokaryotes > Bacteria > Bacteria incertae sedis > Nanosynbacter)
The steps and any description are KEGG's general ones. This genome's genes are matched to them by orthology.
Only part of this genome's gene assignments is listed here.

Reactions
UDP-N-acetylmuramoyl-L-alanyl-gamma-D-glutamyl-meso-2,6-diaminopimelate => UDP-N-acetylmuramoyl-L-alanyl-D-glutamyl-6-carboxy-L-lysyl-D-alanyl-D-alanine. ATP + UDP-N-acetylmuramoyl-L-alanyl-gamma-D-glutamyl-meso-2,6-diaminopimelate + D-Alanyl-D-alanine <=> ADP + Orthophosphate + UDP-N-acetylmuramoyl-L-alanyl-D-glutamyl-6-carboxy-L-lysyl-D-alanyl-D-alanine (R04617, EC 6.3.2.10). Catalysed by UDP-N-acetylmuramoyl-tripeptide--D-alanyl-D-alanine ligase: LR957_02275, LR957_03540.

The pathway described above: Lysine biosynthesis - Candidatus Nanosynbacter sp. HMT-352
KEGG pathway nanh00300
Class: Metabolism > Amino acid metabolism
